GCA_001077535.2 (dienerlab/2026_strain_course): L-isoleucine biosynthesis II
Organism: an organism or community that the file does not name
17 reactions and 7 genes.

reaction | equation | compartment | EC | gene rule | PMID
rxn00735_c0: (2R,3S)-3-methylmalate:NAD+ oxidoreductase | NAD + D-erythro-3-Methylmalate → CO2 + NADH + 2-Oxobutyrate | cytosol | 1.1.1.85 | CP011968_1_960 | -
rxn03194_c0: (S)-2-Aceto-2-hydroxybutanoate pyruvate-lyase (carboxylating) | 2-Hydroxyethyl-ThPP + 2-Oxobutyrate ⇌ TPP + 2-Aceto-2-hydroxybutanoate | cytosol | 2.2.1.6 | CP011968_1_1506 | -
rxn00011_c0: pyruvate:thiamin diphosphate acetaldehydetransferase (decarboxylating) | H+ + Pyruvate + TPP → CO2 + 2-Hydroxyethyl-ThPP | cytosol | 2.2.1.6 | CP011968_1_1506 and CP011968_1_39 and CP011968_1_40 | -
rxn02185_c0: 2-Acetolactate pyruvate-lyase (carboxylating) | ALCTT + TPP ⇌ Pyruvate + 2-Hydroxyethyl-ThPP | cytosol | 2.2.1.6 | CP011968_1_1506 | -
rxn00003_c0: pyruvate:pyruvate acetaldehydetransferase (decarboxylating) | H+ + 2 Pyruvate → CO2 + ALCTT | cytosol | 2.2.1.6 | CP011968_1_1506 | -
rxn08043_c0: pyruvate:2-oxobutanoate acetaldehydetransferase (decarboxylating) | H+ + Pyruvate + 2-Oxobutyrate → CO2 + 2-Aceto-2-hydroxybutanoate | cytosol | 2.2.1.6 | CP011968_1_1506 | -
rxn08764_c0: ketol-acid reductoisomerase (2-Acetolactate) | H+ + NADPH + 2-Aceto-2-hydroxybutanoate ⇌ NADP + 2,3-Dihydroxy-3-methylvalerate | cytosol | 1.1.1.86 | CP011968_1_1505 | -
rxn03437_c0: (R)-2,3-Dihydroxy-3-methylpentanoate hydro-lyase | 2,3-Dihydroxy-3-methylvalerate → H2O + 3MOP | cytosol | 4.2.1.9 | CP011968_1_1951 | -
rxn01575_c0: L-Isoleucine:2-oxoglutarate aminotransferase | 2-Oxoglutarate + L-Isoleucine ⇌ L-Glutamate + 3MOP | cytosol | 2.6.1.42 | - | -
rxn00806_c0: L-Leucine:2-oxoglutarate aminotransferase | 2-Oxoglutarate + L-Leucine ⇌ L-Glutamate + 4MOP | cytosol | 2.6.1.42 | - | -
rxn00903_c0: L-Valine:2-oxoglutarate aminotransferase | 2-Oxoglutarate + L-Valine ⇌ L-Glutamate + 3-Methyl-2-oxobutanoate | cytosol | 2.6.1.42 | - | -
rxn09889_c0: dihydroxy-acid dehydratase (2,3-dihydroxy-3-methylpentanoate) | 2,3-Dihydroxy-3-methylvalerate → H2O + (R)-2-Oxo-3-methylpentanoate | cytosol | 4.2.1.9 | CP011968_1_1951 | -
rxn15021_c0: pyruvate:pyruvate acetaldehydetransferase (decarboxylating) | H+ + 2 Pyruvate → CO2 + (2S)-2-hydroxy-2-methyl-3-oxobutanoate | cytosol | 2.2.1.6 | CP011968_1_1506 | -
rxn15491_c0: (S)-2-Acetolactate pyruvate-lyase (carboxylating) | TPP + (2S)-2-hydroxy-2-methyl-3-oxobutanoate ⇌ Pyruvate + 2-Hydroxyethyl-ThPP | cytosol | 2.2.1.6 | CP011968_1_1506 | -
rxn00898_c0: 2,3-Dihydroxy-3-methylbutanoate hydro-lyase | 2,3-Dihydroxy-isovalerate → H2O + 3-Methyl-2-oxobutanoate | cytosol | 4.2.1.9 | CP011968_1_1951 | -
rxn02749_c0: (R)-2-Methylmalate hydro-lyase | D-Citramalate ⇌ H2O + Citraconate | cytosol | 4.2.1.35 | CP011968_1_958 | -
rxn15467_c0: (R)-2,3-Dihydroxy-3-methylbutanoate hydro-lyase | (2R)-2,3-dihydroxy-3-methylbutanoate → H2O + 3-Methyl-2-oxobutanoate | cytosol | 4.2.1.9 | CP011968_1_1951 | -

Genes: CP011968_1_1506, CP011968_1_39, CP011968_1_40, CP011968_1_960, CP011968_1_1951, CP011968_1_958, CP011968_1_1505